2702.329 (emmamglass/Gardnerella_Pangenome): Valine, leucine and isoleucine biosynthesis
Organism: Gardnerella vaginalis
3 reactions and 3 genes.
The model file names no subsystems; reactions are grouped by the subsystem or pathway that their identifiers have in BiGG, VMH, KEGG or MetaCyc, so a group may be only a fragment of its pathway.
The model names genes by KEGG entries, such as gvg:HMPREF0421_20798. These are probably homologs, not this organism's own genes.

reaction | equation | compartment | EC | gene rule | PMID
rxn29946_c: Valine--Pyruvate Aminotransferase | Pyruvate + L-Valine <=> L-Alanine + 3-Methyl-2-oxobutanoate | cytosol | 2.6.1.66 | gvg:HMPREF0421_20798 or gvh:HMPREF9231_0108 | -
rxn27667_c: Acetolactate Synthase | Pyruvate + H+ + 2-Oxobutyrate <=> CO2 + 2-Aceto-2-hydroxybutanoate | cytosol | 2.2.1.6 | gvg:HMPREF0421_20896 | -
rxn30334_c: (S)-2-acetolactate pyruvate-lyase (carboxylating) | 2 Pyruvate + H+ => CO2 + (2S)-2-hydroxy-2-methyl-3-oxobutanoate | cytosol | 2.2.1.6, 4.1.3.18 | gvg:HMPREF0421_20896 | -